C_beijerinckii_791 (DriesClose/Validation-PaRMMoSaHN): L-methionine salvage from L-homocysteine
Organism: an organism or community that the file does not name
5 reactions and 3 genes.

1. S-Adenosyl-L-methionine:L-homocysteine S-methyltransferase, EC 2.1.1.10
   S-Adenosyl-L-methionine + Homocysteine => H+ + L-Methionine + S-Adenosyl-homocysteine  (cytosol)
   Genes: HFBJIN_09445

2. 5-Methyltetrahydrofolate:L-homocysteine S-methyltransferase, EC 2.1.1.13
   Homocysteine + 5-Methyltetrahydrofolate => L-Methionine + Tetrahydrofolate  (cytosol)
   Genes: HFBJIN_16100

3. Trimethylaminoacetate:L-homosysteine S-methyltransferase, EC 2.1.1.5
   Homocysteine + BET => L-Methionine + Dimethylglycine  (cytosol)
   Genes: HFBJIN_07570

4. S-methylmethionine homocysteine transmethylase, EC 2.1.1.10
   S-Methyl-L-methionine + Homocysteine => H+ + 2 L-Methionine  (cytosol)
   Genes: HFBJIN_09445

5. 5-methyltetrahydropteroyltri-L-glutamate:L-selenohomocysteine Se-methyltransferase, EC 2.1.1.13
   5-Methyltetrahydropteroyltri-L-glutamate + Selenohomocysteine <=> Tetrahydropteroyltri-L-glutamate + Selenomethionine  (cytosol)
   Genes: HFBJIN_16100